Path2Models BMID000000140550: Alanine, aspartate and glutamate metabolism
Organism: Sphingomonas wittichii (strain RW1 / DSM 6014 / JCM 10273)
30 reactions and 70 genes.
The model assigns no subsystems; reactions are grouped by the KEGG pathway of their KEGG reaction, so a group may be only a fragment of its pathway. Arrows are two-way because the pipeline did not curate directions.

1. 5-phosphoribosylamine:diphosphate phospho-alpha-D-ribosyltransferase (glutamate-amidating) (MNXR55597_i), EC 2.4.2.14
   H2O + L-glutamine zwitterion + 5-phosphoribosyl diphosphate <-> diphosphate(3-) + 5-phosphonato-D-ribosylaminium(1-) + L-glutamate  (intracellular)
   Genes: Swit_0578 or MetaCyc_GHZK_589_MONOMER

2. hydrogen-carbonate:L-glutamine amido-ligase (ADP-forming, carbamate-phosphorylating) (MNXR33037_i), EC 6.3.5.5
   H2O + 2 ATP + L-glutamine zwitterion + bicarbonate <-> 2 H(+) + carbamoyl phosphate(2-) + 2 ADP + L-glutamate + phosphate  (intracellular)
   Genes: Swit_0435 or Swit_0438 or MetaCyc_GHZK_2185_MONOMER or MetaCyc_GHZK_2923_MONOMER or MetaCyc_GHZK_442_MONOMER or MetaCyc_GHZK_445_MONOMER

3. carbamoyl-phosphate:L-aspartate carbamoyltransferase (MNXR856_i), EC 2.1.3.2
   H(+) + N-carbamoyl-L-aspartate(2-) + phosphate <-> carbamoyl phosphate(2-) + L-aspartate(1-)  (intracellular)
   Genes: Swit_0602 or MetaCyc_GHZK_614_MONOMER

4. IMP:L-aspartate ligase (GDP-forming) (MNXR54990_i), EC 6.3.4.4
   H(+) + IMP(2-) + L-aspartate(1-) + GTP <-> 2 H(+) + GDP(2-) + N(6)-(1,2-dicarboxylatoethyl)-AMP(4-) + phosphate  (intracellular)
   Genes: Swit_4682 or MetaCyc_GHZK_4734_MONOMER

5. N6-(1,2-dicarboxyethyl)AMP AMP-lyase (fumarate-forming) (MNXR514_i), EC 4.3.2.2
   AMP + fumarate(2-) <-> N(6)-(1,2-dicarboxylatoethyl)-AMP(4-)  (intracellular)
   Genes: Swit_4474 or MetaCyc_GHZK_4524_MONOMER

6. L-aspartate:L-glutamine amido-ligase (AMP-forming) (MNXR33036_i), EC 6.3.5.4
   H2O + ATP + L-glutamine zwitterion + L-aspartate(1-) <-> H(+) + diphosphate(3-) + AMP + L-asparagine zwitterion + L-glutamate  (intracellular)
   Genes: Swit_4039 or Swit_4548 or Swit_0264 or Swit_0265 or Swit_0657 or Swit_0659 or MetaCyc_GHZK_4598_MONOMER or MetaCyc_GHZK_4088_MONOMER

7. L-aspartate:ammonia ligase (AMP-forming) (MNXR844_i), EC 6.3.1.1, 6.3.5.4
   H(+) + diphosphate(3-) + AMP + L-asparagine zwitterion <-> NH4(+) + ATP + L-aspartate(1-)  (intracellular)
   Genes: Swit_4039 or Swit_4548 or MetaCyc_GHZK_4598_MONOMER or MetaCyc_GHZK_4088_MONOMER

8. L-Aspartic acid:oxygen oxidoreductase (deaminating) (MNXR863_i), EC 1.4.3.15, 1.4.3.16, 1.4.3.2
   H2O + dioxygen + L-aspartate(1-) <-> NH4(+) + hydrogen peroxide + oxaloacetate  (intracellular)
   Genes: Swit_1927

9. L-Alanine:NAD+ oxidoreductase (deaminating) (MNXR621_i), EC 1.4.1.1
   H2O + L-alanine zwitterion + NAD(+) <-> H(+) + NADH(2-) + NH4(+) + pyruvate  (intracellular)
   Genes: Swit_2063 or MetaCyc_GHZK_2085_MONOMER

10. Succinate-semialdehyde:NAD+ oxidoreductase (MNXR4909_i), EC 1.2.1.16, 1.2.1.24
   2 H(+) + NADH(2-) + succinate(2-) <-> 4-oxobutanoate + H2O + NAD(+)  (intracellular)
   Genes: Swit_1568 or Swit_3067 or Swit_4158 or Swit_4212 or Swit_4306

11. L-glutamate:NAD+ oxidoreductase (transaminating) (MNXR31608_i), EC 1.4.1.14
   H(+) + NADH(2-) + 2-oxoglutarate + L-glutamine zwitterion <-> NAD(+) + 2 L-glutamate  (intracellular)
   Genes: Swit_0264 or Swit_0265 or Swit_0657 or Swit_0659 or Swit_0418 or Swit_1330 or Swit_3551 or Swit_4172 or Swit_4604 or Swit_5321 or Swit_4039 or Swit_4548 or MetaCyc_GHZK_269_MONOMER or MetaCyc_GHZK_270_MONOMER

12. L-Aspartate:2-oxoglutarate aminotransferase (MNXR32641_i), EC 2.6.1.1
   oxaloacetate + L-glutamate <-> 2-oxoglutarate + L-aspartate(1-)  (intracellular)
   Genes: Swit_3551 or Swit_4172 or MetaCyc_GHZK_3596_MONOMER

13. L-Glutamate:NADP+ oxidoreductase (transaminating) (MNXR31609_i), EC 1.4.1.13
   H(+) + 2-oxoglutarate + L-glutamine zwitterion + NADPH <-> NADP(+) + 2 L-glutamate  (intracellular)
   Genes: Swit_0264 or Swit_0265 or Swit_0657 or Swit_0659 or Swit_0418 or Swit_1330 or Swit_3551 or Swit_4172 or Swit_4604 or Swit_5321 or Swit_4039 or Swit_4548 or MetaCyc_GHZK_669_MONOMER or MetaCyc_GHZK_671_MONOMER or MetaCyc_GHZK_4839_MONOMER

14. L-glutamate:NAD+ oxidoreductase (deaminating) (MNXR32818_i), EC 1.4.1.2, 1.4.1.3, 1.4.1.4
   H2O + NAD(+) + L-glutamate <-> H(+) + NADH(2-) + NH4(+) + 2-oxoglutarate  (intracellular)
   Genes: Swit_4604 or Swit_0418 or Swit_1330 or Swit_5321 or Swit_0264 or Swit_0265 or Swit_0657 or Swit_0659 or Swit_3551 or Swit_4172 or MetaCyc_GHZK_4655_MONOMER

15. L-Glutamate:NADP+ oxidoreductase (deaminating) (MNXR33333_i), EC 1.4.1.13, 1.4.1.2, 1.4.1.3, 1.4.1.4
   H2O + NADP(+) + L-glutamate <-> H(+) + NH4(+) + 2-oxoglutarate + NADPH  (intracellular)
   Genes: Swit_0418 or Swit_1330 or Swit_5321 or Swit_0264 or Swit_0265 or Swit_0657 or Swit_0659 or Swit_3551 or Swit_4172 or Swit_4604 or MetaCyc_GHZK_424_MONOMER or MetaCyc_GHZK_669_MONOMER or MetaCyc_GHZK_671_MONOMER or MetaCyc_GHZK_1348_MONOMER or MetaCyc_GHZK_4839_MONOMER or MetaCyc_GHZK_5150_MONOMER

16. 4-aminobutanoate:2-oxoglutarate aminotransferase (MNXR30569_i), EC 2.6.1.19
   4-oxobutanoate + L-glutamate <-> 4-aminobutanoate + 2-oxoglutarate  (intracellular)
   Genes: Swit_4167 or Swit_4211 or MetaCyc_GHZK_4217_MONOMER or MetaCyc_GHZK_4261_MONOMER

17. 4-aminobutyrate transaminase (pyruvate dependent) (MNXR22781_i), EC 2.6.1.-, 2.6.1.96
   4-oxobutanoate + L-alanine zwitterion <-> 4-aminobutanoate + pyruvate  (intracellular)
   Genes: Swit_4167 or Swit_4211

18. L-Alanine:2-oxoglutarate aminotransferase (MNXR32635_i), EC 2.6.1.2
   pyruvate + L-glutamate <-> 2-oxoglutarate + L-alanine zwitterion  (intracellular)
   Genes: Swit_2063 or Swit_3551 or Swit_4172

19. L-Alanine:glyoxylate aminotransferase (MNXR574_i), EC 2.6.1.44
   pyruvate + glycine <-> L-alanine zwitterion + glyoxylate  (intracellular)
   Genes: Swit_2063

20. L-alanine:oxaloacetate aminotransferase (MNXR14595_i), EC 2.6.1.12
   pyruvate + L-aspartate(1-) <-> L-alanine zwitterion + oxaloacetate  (intracellular)
   Genes: Swit_2063

21. L-Glutamate:ammonia ligase (ADP-forming) (MNXR32767_i), EC 6.3.1.2
   H(+) + L-glutamine zwitterion + ADP + phosphate <-> NH4(+) + ATP + L-glutamate  (intracellular)
   Genes: Swit_1667 or Swit_4831 or Swit_2796 or MetaCyc_GHZK_1688_MONOMER or MetaCyc_GHZK_4886_MONOMER

22. L-Glutamine amidohydrolase (MNXR32746_i), EC 1.4.1.13, 1.4.7.1, 3.5.1.2, 3.5.1.38, 4.3.3.6, 6.3.5.4, 6.3.5.5
   H2O + L-glutamine zwitterion <-> NH4(+) + L-glutamate  (intracellular)
   Genes: Swit_2796 or Swit_1667 or Swit_4831 or MetaCyc_GHZK_2185_MONOMER or MetaCyc_GHZK_2923_MONOMER or MetaCyc_GHZK_4598_MONOMER or MetaCyc_GHZK_442_MONOMER or MetaCyc_GHZK_445_MONOMER or MetaCyc_GHZK_669_MONOMER or MetaCyc_GHZK_671_MONOMER or MetaCyc_GHZK_2830_MONOMER or MetaCyc_GHZK_4088_MONOMER or MetaCyc_GHZK_4839_MONOMER

23. (S)-1-pyrroline-5-carboxylate:NAD+ oxidoreductase (MNXR32068_i), EC 1.5.1.-, 1.5.1.12
   2 H2O + (S)-1-pyrroline-5-carboxylate + NAD(+) <-> H(+) + NADH(2-) + L-glutamate  (intracellular)
   Genes: Swit_1114

24. (S)-1-pyrroline-5-carboxylate:NADP+ oxidoreductase (MNXR32829_i), EC 1.5.1.12
   2 H2O + (S)-1-pyrroline-5-carboxylate + NADP(+) <-> H(+) + NADPH + L-glutamate  (intracellular)
   Genes: Swit_1114 or MetaCyc_GHZK_1131_MONOMER

25. L-glutamine:D-fructose-6-phosphate isomerase (deaminating) (MNXR37162_i), EC 2.6.1.16
   L-glutamine zwitterion + beta-D-fructofuranose 6-phosphate(2-) <-> 2-ammonio-2-deoxy-D-glucopyranose 6-phosphate(1-) + L-glutamate  (intracellular)
   Genes: Swit_4553 or Swit_0207 or MetaCyc_GHZK_4603_MONOMER

26. L-Asparagine amidohydrolase (MNXR842_i), EC 3.5.1.1, 3.5.1.38, 3.5.5.4
   NH4(+) + L-aspartate(1-) <-> L-asparagine zwitterion + H2O  (intracellular)
   Genes: Swit_4039 or Swit_4548

27. Carbon-dioxide:ammonia ligase (ADP-forming,carbamate-phosphorylating) (MNXR6370_i), EC 6.3.4.16
   3 H(+) + carbamoyl phosphate(2-) + 2 ADP + phosphate <-> CO(2) + NH4(+) + H2O + 2 ATP  (intracellular)
   Genes: MetaCyc_GHZK_2185_MONOMER or MetaCyc_GHZK_2923_MONOMER

28. Succinate-semialdehyde:NADP+ oxidoreductase (MNXR4910_i), EC 1.2.1.16, 1.2.1.79
   2 H(+) + succinate(2-) + NADPH <-> 4-oxobutanoate + H2O + NADP(+)  (intracellular)
   Genes: Swit_1568 or Swit_3067 or Swit_4158 or Swit_4212 or Swit_4306 or MetaCyc_GHZK_1589_MONOMER or MetaCyc_GHZK_3102_MONOMER or MetaCyc_GHZK_4208_MONOMER or MetaCyc_GHZK_4262_MONOMER or MetaCyc_GHZK_4356_MONOMER

29. L-Citrulline:L-aspartate ligase (AMP-forming) (MNXR783_i), EC 6.3.4.5
   H(+) + diphosphate(3-) + AMP + (N(omega)-L-arginino)succinate(1-) <-> L-citrulline zwitterion + ATP + L-aspartate(1-)  (intracellular)
   Genes: Swit_2970 or MetaCyc_GHZK_3004_MONOMER

30. 2-(Nomega-L-arginino)succinate arginine-lyase (fumarate-forming) (MNXR782_i), EC 4.3.2.1
   L-argininium(1+) + fumarate(2-) <-> (N(omega)-L-arginino)succinate(1-)  (intracellular)
   Genes: Swit_2864 or MetaCyc_GHZK_2898_MONOMER